1432_or_mb1_mdr_rdr_dp_mb2_lib_bz_fix (JorgeAEP/JorgeEspejel_MasterThesis): One carbon pool by folate
Organism: an organism or community that the file does not name
3 reactions and 2 genes.
The model file names no subsystems; reactions are grouped by the subsystem or pathway that their identifiers have in BiGG, VMH, KEGG or MetaCyc, so a group may be only a fragment of its pathway.

1. Dihydrofolate reductase (NAD+), EC 1.5.1.3
   7,8-Dihydrofolate + H+ + NADH → NAD+ + 5,6,7,8-Tetrahydrofolate  (cytosol)

2. Glycine cleavage complex, EC 2.1.2.10
   S Aminomethyldihydrolipoylprotein + 5,6,7,8-Tetrahydrofolate → Dihydrolipolprotein + 5,10-Methylenetetrahydrofolate + Ammonium  (cytosol)
   Genes: KOCFGI_01771

3. MRF
   3 H+ + 5,10-Methylenetetrahydrofolate + Reduced ferredoxin → 5-Methyltetrahydrofolate + Oxidized ferredoxin  (cytosol)
   Genes: KOCFGI_01612

Genes: KOCFGI_01771, KOCFGI_01612